D-Galacturonate Utilization in Shigella flexneri 2a str. 2457T
Subsystem of Shigella flexneri 2a str. 2457T SEED model (ModelSEED/ProjectNotebooks), a genome-scale metabolic model of Shigella flexneri 2a str. 2457T. It holds 7 reactions and 6 genes.

reaction | equation | compartment | EC | gene rule | PMID
rxn01457: D-Galacturonate ketol-isomerase | D-Galacturonate ⇌ D-Tagaturonate | cytosol | 5.3.1.12 | peg.2864 | -
rxn01857: D-Altronate:NAD+ 3-oxidoreductase | NAD + D-Altronate ⇌ NADH + H+ + D-Tagaturonate | cytosol | 1.1.1.58 | peg.1505 | -
rxn01122: D-Altronate hydro-lyase | D-Altronate → H2O + 2-keto-3-deoxygluconate | cytosol | 4.2.1.7 | peg.2863 | -
rxn01123: ATP:2-dehydro-3-deoxy-D-gluconate 6-phosphotransferase | ATP + 2-keto-3-deoxygluconate ⇌ ADP + 2-Keto-3-deoxy-6-phosphogluconate | cytosol | 2.7.1.45 | peg.3621 | -
rxn03885: D-mannonate hydro-lyase | D-Mannonate → H2O + 2-keto-3-deoxygluconate | cytosol | 4.2.1.8 | peg.3851 | -
rxn01080: D-Glucuronate ketol-isomerase | Glucuronate ⇌ D-Fructuronate | cytosol | 5.3.1.12 | peg.2864 | -
rxn01775: D-Mannonate:NAD+ 5-oxidoreductase | NAD + D-Mannonate ⇌ NADH + H+ + D-Fructuronate | cytosol | 1.1.1.57 | peg.3850 | -

Genes: peg.2864, peg.2863, peg.3851, peg.3850, peg.1505, peg.3621